L_plantarum (behzadk/ParaGEM): Aromatic Compound degradation
Organism: an organism or community that the file does not name
6 reactions and 1 gene.
The model file names no subsystems; reactions are grouped by the subsystem or pathway that their identifiers have in BiGG, VMH, KEGG or MetaCyc, so a group may be only a fragment of its pathway.

- Coenzyme A + 4 H+ + O-Succinylbenzoyl-CoA <=> Succinyl-CoA + Benzoyl-CoA in the cytosol. Benzoylsuccinyl-CoA thiolase, no gene assigned.
- 4-Hydroxybenzoate + Succinyl-CoA <=> Succinate + 4 hydroxybenoyl CoA in the cytosol. Succinyl:4-hydroxybenzoate CoA transferase, no gene assigned.
- 6 H+ + 4 hydroxybenoyl CoA + Ferredoxin (reduced form 4:2) => H2O + Benzoyl-CoA + Ferredoxin (oxidized form 4:2) in the cytosol. 4-hydroxybenzoylCoA reducatse, no gene assigned.
- Nicotinamide adenine dinucleotide + Benzyl alcohol <=> H+ + Nicotinamide adenine dinucleotide - reduced + Benzaldehyde in the cytosol. Benzyl alcohol dehydrogenase (EC 1.1.1.90), encoded by CCC80104_1.
- H2O + Nicotinamide adenine dinucleotide + Benzaldehyde => 2 H+ + Nicotinamide adenine dinucleotide - reduced + Benzoate in the cytosol. Benzaldehyde dehydrogenase (EC 1.2.1.29), no gene assigned.
- ATP + Coenzyme A + 4 H+ + Benzoate => AMP + Diphosphate + Benzoyl-CoA in the cytosol. Benzoate CoA ligase (EC 6.2.1.25), no gene assigned.